ecoli1 (iGEM-IISERP/Dry-Lab-2021): Lipopolysaccharide Biosynthesis / Recycling
Organism: Escherichia coli str. K-12 substr. MG1655
72 reactions and 59 genes.

reaction | equation | compartment | EC | gene rule | PMID
S7PI: Sedoheptulose 7-phosphate isomerase | Sedoheptulose 7-phosphate → D-Glycero-D-manno-heptose 7-phosphate | cytosol | 5.3.1.28 | gmhA [b0222] | -
GMHEPK: D-glycero-D-manno-heptose 7-phosphate kinase | ATP + D-Glycero-D-manno-heptose 7-phosphate → H+ + ADP + D-Glycero-D-manno-heptose 1,7-bisphosphate | cytosol | - | hldE [b3052] | -
GMHEPPA: D-glycero-D-manno-heptose 1,7-bisphosphate phosphatase | H2O + D-Glycero-D-manno-heptose 1,7-bisphosphate → Phosphate + D-Glycero-D-manno-heptose 1-phosphate | cytosol | - | gmhB [b0200] | -
GMHEPAT: D-glycero-D-manno-hepose 1-phosphate adenyltransferase | H+ + ATP + D-Glycero-D-manno-heptose 1-phosphate → Diphosphate + ADP-D-glycero-D-manno-heptose | cytosol | 2.7.7.70 | hldE [b3052] | -
AGMHE: ADP-D-glycero-D-manno-heptose epimerase | ADP-D-glycero-D-manno-heptose → ADP-L-glycero-D-manno-heptose | cytosol | 5.1.3.20 | rfaD [b3619] | -
HEPT4: Heptosyltransferase IV (LPS core synthesis) | ADP-L-glycero-D-manno-heptose + Glucosyl-glucosyl-galactosyl-glucosyl-inner core oligosaccharide lipid A → H+ + ADP + Core oligosaccharide lipid A | cytosol | 2.4.1.56 | waaU [b3623] | -
COLIPAabcpp: Core oligosaccharide lipid A transport via ABC system (periplasm) | ATP [cytosol] + H2O [cytosol] + Core oligosaccharide lipid A [cytosol] → H+ [cytosol] + ADP [cytosol] + Phosphate [cytosol] + Core oligosaccharide lipid A [periplasm] | several | - | msbA [b0914] | -
O16A4Lpp: O16 anitgen (x4) ligase (periplasm) | (O16 antigen)x4 undecaprenyl diphosphate + Core oligosaccharide lipid A → Undecaprenyl diphosphate + H+ + (O16 antigen)x4 core oligosaccharide lipid A | periplasm | - | waaL [b3622] | -
O16A4COLIPAabctex: O16 antigen (x4) core oligosaccharide lipid A transport via ABC system (periplasm to extracellular) | ATP [cytosol] + H2O [cytosol] + (O16 antigen)x4 core oligosaccharide lipid A [periplasm] → H+ [cytosol] + (O16 antigen)x4 core oligosaccharide lipid A [extracellular space] + ADP [cytosol] + Phosphate [cytosol] | several | - | lptG [b4262] and lptF [b4261] and lptC [b3199] and lptB [b3201] and lptA [b3200] and lptD [b0054] and lptE [b0641] | -
COLIPAKpp: Lipid A core kinase (periplasm) | Undecaprenyl diphosphate + Core oligosaccharide lipid A → Core oligosaccharide lipid A diphosphate + Undecaprenyl phosphate | periplasm | - | lpxT [b2174] | -
COLIPAPabctex: Core oligosaccharide lipid A diphosphate transport via ABC system (periplasm to extracellular) | Core oligosaccharide lipid A diphosphate [periplasm] + ATP [cytosol] + H2O [cytosol] → H+ [cytosol] + ADP [cytosol] + Phosphate [cytosol] + Core oligosaccharide lipid A diphosphate [extracellular space] | several | - | lptG [b4262] and lptF [b4261] and lptC [b3199] and lptB [b3201] and lptA [b3200] and lptD [b0054] and lptE [b0641] | -
UDCPPtppi: Undecaprenyl phosphate transport (cytoplasm to periplasm) | Undecaprenyl phosphate [periplasm] → Undecaprenyl phosphate [cytosol] | several | - | - | -
UPLA4FNT: Undecaprenyl phosphate-L-Ara4FN transferase | Uridine 5''-diphospho-{beta}-4-deoxy-4-formamido-L-arabinose + Undecaprenyl phosphate → Undecaprenyl phosphate-4-amino-4-formyl-L-arabinose + UDP | cytosol | - | arnC [b2254] | -
UPLA4FNF: Undecaprenyl phosphate-L-Ara4FN formylase | Undecaprenyl phosphate-4-amino-4-formyl-L-arabinose + H2O → Undecaprenyl phosphate-4-amino-4-deoxy-L-arabinose + Formate | cytosol | - | arnD [b2256] | -
ULA4Ntppi: Transport (cytoplasm to periplasm) | Undecaprenyl phosphate-4-amino-4-deoxy-L-arabinose [cytosol] → Undecaprenyl phosphate-4-amino-4-deoxy-L-arabinose [periplasm] | several | - | arnF [b2258] and arnE [b4544] | -
LA4NTpp: 4-amino-4-deoxy-L-arabinotransferase (LPS lipid A modification, periplasmic face of membrane)) | Core oligosaccharide lipid A + Undecaprenyl phosphate-4-amino-4-deoxy-L-arabinose → 4-Amino-4-deoxy-L-arabinose modified core oligosaccharide lipid A + Undecaprenyl phosphate | periplasm | - | arnT [b2257] | -
ACOLIPAabctex: Arabinose modified core oligosaccharide lipid A transport via ABC system (periplasm to extracellular) | ATP [cytosol] + 4-Amino-4-deoxy-L-arabinose modified core oligosaccharide lipid A [periplasm] + H2O [cytosol] → H+ [cytosol] + ADP [cytosol] + Phosphate [cytosol] + 4-Amino-4-deoxy-L-arabinose modified core oligosaccharide lipid A [extracellular space] | several | - | lptG [b4262] and lptF [b4261] and lptC [b3199] and lptB [b3201] and lptA [b3200] and lptD [b0054] and lptE [b0641] | -
ECA4OALpp: Enterobacterial common antigen (x4) O-antigen ligase (periplasm) | (enterobacterial common antigen)x4 undecaprenyl-diphosphate + Core oligosaccharide lipid A → Undecaprenyl diphosphate + H+ + (enterobacterial common antigen)x4 core oligosaccharide lipid A | periplasm | - | waaL [b3622] | -
ECA4COLIPAabctex: Enterobacterial common antigen (x4) core oligosaccharide lipid A transport via ABC system (periplasm to extracellular) | ATP [cytosol] + (enterobacterial common antigen)x4 core oligosaccharide lipid A [periplasm] + H2O [cytosol] → H+ [cytosol] + ADP [cytosol] + Phosphate [cytosol] + (enterobacterial common antigen)x4 core oligosaccharide lipid A [extracellular space] | several | - | lptG [b4262] and lptF [b4261] and lptC [b3199] and lptB [b3201] and lptA [b3200] and lptD [b0054] and lptE [b0641] | -
COLIPAabctex: Core oligosaccharide lipid A transport via ABC system (periplasm to extracellular) | ATP [cytosol] + Core oligosaccharide lipid A [periplasm] + H2O [cytosol] → H+ [cytosol] + ADP [cytosol] + Phosphate [cytosol] + Core oligosaccharide lipid A [extracellular space] | several | - | lptE [b0641] and lptA [b3200] and lptG [b4262] and lptB [b3201] and lptC [b3199] and lptD [b0054] and lptF [b4261] | -
LIPAHT2ex: Core oligosaccharide lipid A:hexadecanoate transferase (n-C16:0) (extracellular membrane) | H+ + Core oligosaccharide lipid A + Hexadecanoate (n-C16:0) → Hepta-acylated core oligosaccharide lipid A (E. coli) + H2O | extracellular space | - | pagP [b0622] | -
HEPT1: Heptosyltransferase I (LPS core synthesis) | ADP-L-glycero-D-manno-heptose + KDO(2)-lipid (A) → H+ + Heptosyl-kdo2-lipidA + ADP | cytosol | 2.4 | waaC [b3621] | -
HEPT2: Heptosyltransferase II (LPS core synthesis) | ADP-L-glycero-D-manno-heptose + Heptosyl-kdo2-lipidA → H+ + ADP + Heptosyl-heptosyl-kdo2-lipidA | cytosol | 2 | waaF [b3620] | -
HEPK1: LPS heptose kinase I (LPS core synthesis) | Heptosyl-heptosyl-kdo2-lipidA + ATP → H+ + Phospho-heptosyl-heptosyl-kdo2-lipidA + ADP | cytosol | - | waaP [b3630] | -
HEPT3: Heptosyltransferase III (LPS core synthesis) | ADP-L-glycero-D-manno-heptose + Phospho-heptosyl-heptosyl-kdo2-lipidA → Heptosyl-phospho-heptosyl-heptosyl-kdo2-lipidA + H+ + ADP | cytosol | - | waaQ [b3632] | -
HEPK2: LPS heptose kinase II (LPS core synthesis) | Heptosyl-phospho-heptosyl-heptosyl-kdo2-lipidA + ATP → Phospho-heptosyl-phospho-heptosyl-heptosyl-kdo2-lipidA + H+ + ADP | cytosol | - | waaY [b3625] | -
MOAT3C: 3-deoxy-D-manno-octulosonic acid transferase III (LPS core biosynthesis) | Phospho-heptosyl-phospho-heptosyl-heptosyl-kdo2-lipidA + CMP-3-deoxy-D-manno-octulosonate → H+ + Kdo-phospho-heptosyl-phospho-heptosyl-heptosyl-kdo2-lipidA + CMP | cytosol | - | waaZ [b3624] | -
RHAT1: Rhamnosyltransferase I (LPS core biosynthesis) | Kdo-phospho-heptosyl-phospho-heptosyl-heptosyl-kdo2-lipidA + DTDP-L-rhamnose → H+ + Inner core oligosaccharide lipid A (E coli) + DTDP | cytosol | - | waaS [b3629] | -
GLCTR1: Glucosyltransferase I (LPS core synthesis) | Inner core oligosaccharide lipid A (E coli) + UDPglucose → H+ + Glucosyl-inner core oligosaccharide lipid A + UDP | cytosol | - | waaG [b3631] | -
GALT1: Galactosyltransferase I (LPS core synthesis) | Glucosyl-inner core oligosaccharide lipid A + UDPglucose → H+ + Galactosyl-glucosyl-inner core oligosaccharide lipid A + UDP | cytosol | - | waaB [b3628] | -
GLCTR2: Glucosyltransferase II (LPS core synthesis) | UDPglucose + Galactosyl-glucosyl-inner core oligosaccharide lipid A → H+ + Glucosyl-galactosyl-glucosyl-inner core oligosaccharide lipid A + UDP | cytosol | - | waaO [b3627] | -
GLCTR3: Glucosyltransferase III (LPS core synthesis) | Glucosyl-galactosyl-glucosyl-inner core oligosaccharide lipid A + UDPglucose → H+ + Glucosyl-glucosyl-galactosyl-glucosyl-inner core oligosaccharide lipid A + UDP | cytosol | - | waaJ [b3626] | -
KDOPS: 3-deoxy -D-manno-octulosonic -acid 8-phosphate synthase | Phosphoenolpyruvate + H2O + D-Arabinose 5-phosphate → Phosphate + 3-Deoxy-D-manno-octulosonate 8-phosphate | cytosol | 2.5.1.55 | kdsA [b1215] | -
KDOPP: 3-deoxy-manno-octulosonate-8-phosphatase | H2O + 3-Deoxy-D-manno-octulosonate 8-phosphate → Phosphate + 3-Deoxy-D-manno-2-octulosonate | cytosol | 3.1.3.45 | kdsC [b3198] | -
KDOCT2: 3-deoxy-manno-octulosonate cytidylyltransferase | CTP + 3-Deoxy-D-manno-2-octulosonate → Diphosphate + CMP-3-deoxy-D-manno-octulosonate | cytosol | 2.7.7.38 | kdsB [b0918] | -
MOAT: 3-deoxy-D-manno-octulosonic acid transferase | CMP-3-deoxy-D-manno-octulosonate + 2,3,2'3'-Tetrakis(beta-hydroxymyristoyl)-D-glucosaminyl-1,6-beta-D-glucosamine 1,4'-bisphosphate → H+ + CMP + KDO-lipid IV(A) | cytosol | 2.4.99.12 | waaA [b3633] | -
MOAT2: 3-deoxy-D-manno-octulosonic acid transferase | CMP-3-deoxy-D-manno-octulosonate + KDO-lipid IV(A) → H+ + CMP + KDO(2)-lipid IV(A) | cytosol | 2.4.99.13 | waaA [b3633] | -
EDTXS1: Endotoxin Synthesis (lauroyl transferase) | Dodecanoyl-ACP (n-C12:0ACP) + KDO(2)-lipid IV(A) → KDO(2)-lipid IV(A) with laurate + Acyl carrier protein | cytosol | 2.3.1.241 | lpxL [b1054] | -
UAGAAT: UDP-N-acetylglucosamine acyltransferase | UDP-N-acetyl-D-glucosamine + (R)-3-Hydroxytetradecanoyl-[acyl-carrier protein] ⇌ UDP-3-O-(3-hydroxytetradecanoyl)-N-acetylglucosamine + Acyl carrier protein | cytosol | 2.3.1.129 | acpP [b1094] and lpxA [b0181] | -
UHGADA: UDP-3-O-acetylglucosamine deacetylase | UDP-3-O-(3-hydroxytetradecanoyl)-N-acetylglucosamine + H2O → Acetate + UDP-3-O-(3-hydroxytetradecanoyl)-D-glucosamine | cytosol | 3.5.1.108 | lpxC [b0096] | -
U23GAAT: UDP-3-O-(3-hydroxymyristoyl)glucosamine acyltransferase | UDP-3-O-(3-hydroxytetradecanoyl)-D-glucosamine + (R)-3-Hydroxytetradecanoyl-[acyl-carrier protein] → H+ + UDP-2,3-bis(3-hydroxytetradecanoyl)glucosamine + Acyl carrier protein | cytosol | 2.3.1.191 | lpxD [b0179] | -
USHD: UDP-sugar hydrolase | UDP-2,3-bis(3-hydroxytetradecanoyl)glucosamine + H2O → 2 H+ + UMP + 2,3-Bis(3-hydroxytetradecanoyl)-beta-D-glucosaminyl 1-phosphate | cytosol | 3.6.1.54 | lpxH [b0524] | -
LPADSS: Lipid A disaccaride synthase | 2,3-Bis(3-hydroxytetradecanoyl)-beta-D-glucosaminyl 1-phosphate + UDP-2,3-bis(3-hydroxytetradecanoyl)glucosamine → H+ + Lipid A Disaccharide + UDP | cytosol | 2.4.1.182 | lpxB [b0182] | -
TDSK: Tetraacyldisaccharide 4'kinase | ATP + Lipid A Disaccharide → H+ + ADP + 2,3,2'3'-Tetrakis(beta-hydroxymyristoyl)-D-glucosaminyl-1,6-beta-D-glucosamine 1,4'-bisphosphate | cytosol | 2.7.1.130 | lpxK [b0915] | -
EDTXS2: Endotoxin Synthesis (myristoyl transferase) | KDO(2)-lipid IV(A) with laurate + Myristoyl-ACP (n-C14:0ACP) → KDO(2)-lipid (A) + Acyl carrier protein | cytosol | 2.3.1.243 | lpxM [b1855] | -
LIPAabcpp: Lipid A transport via ABC system (periplasm) | KDO(2)-lipid (A) [cytosol] + ATP [cytosol] + H2O [cytosol] → H+ [cytosol] + ADP [cytosol] + Phosphate [cytosol] + KDO(2)-lipid (A) [periplasm] | several | - | msbA [b0914] | -
PETNT161pp: Phosphoethanolamine transferase (c-C16:1) | KDO(2)-lipid (A) + Phosphatidylethanolamine (dihexadec-9enoyl, n-C16:1) → Phosphoethanolamine KDO(2)-lipid (A) + 1,2-Diacyl-sn-glycerol (dihexadec-9-enoyl, n-C16:1) | periplasm | - | eptB [b3546] | -
ENLIPAabctex: Phosphoethanolamine lipid A transport via ABC system (periplasm to extracellular) | ATP [cytosol] + Phosphoethanolamine KDO(2)-lipid (A) [periplasm] + H2O [cytosol] → H+ [cytosol] + ADP [cytosol] + Phosphate [cytosol] + Phosphoethanolamine KDO(2)-lipid (A) [extracellular space] | several | - | lptG [b4262] and lptF [b4261] and lptC [b3199] and lptB [b3201] and lptA [b3200] and lptD [b0054] and lptE [b0641] | -
LIPAabctex: Lipid A transport via ABC system (periplasm to extracellular) | KDO(2)-lipid (A) [periplasm] + ATP [cytosol] + H2O [cytosol] → H+ [cytosol] + ADP [cytosol] + Phosphate [cytosol] + KDO(2)-lipid (A) [extracellular space] | several | - | lptG [b4262] and lptF [b4261] and lptC [b3199] and lptB [b3201] and lptA [b3200] and lptD [b0054] and lptE [b0641] | -
LIPAHTex: Lipid A:hexadecanoate transferase (n-C16:0) (extracellular membrane) | H+ + KDO(2)-lipid (A) + Hexadecanoate (n-C16:0) → Hepta-acylated KDO(2)-lipid (A) + H2O | extracellular space | - | pagP [b0622] | -
PETNT181pp: Phosphoethanolamine transferase (c-C16:1) | KDO(2)-lipid (A) + Phosphatidylethanolamine (dioctadec-11-enoyl, n-C18:1) → 1,2-Diacyl-sn-glycerol (dioctadec-11-enoyl, n-C18:1) + Phosphoethanolamine KDO(2)-lipid (A) | periplasm | - | eptB [b3546] | -
EDTXS3: Endotoxin Synthesis (palmitoleoyl ACP) | Cis-hexadec-9-enoyl-[acyl-carrier protein] (n-C16:1) + KDO(2)-lipid IV(A) → KDO(2)-lipid IV(A) with palmitoleoyl + Acyl carrier protein | cytosol | - | lpxP [b2378] | -
EDTXS4: Endotoxin Synthesis (myristoyl transferase) | KDO(2)-lipid IV(A) with palmitoleoyl + Myristoyl-ACP (n-C14:0ACP) → Cold adapted KDO(2)-lipid (A) + Acyl carrier protein | cytosol | - | lpxM [b1855] | -
LIPACabcpp: Lipid (cold) A transport via ABC system (periplasm) | ATP [cytosol] + H2O [cytosol] + Cold adapted KDO(2)-lipid (A) [cytosol] → H+ [cytosol] + Cold adapted KDO(2)-lipid (A) [periplasm] + ADP [cytosol] + Phosphate [cytosol] | several | - | msbA [b0914] | -
CLIPAabctex: Cold lipid A transport via ABC system (periplasm to extracellular) | Cold adapted KDO(2)-lipid (A) [periplasm] + ATP [cytosol] + H2O [cytosol] → H+ [cytosol] + ADP [cytosol] + Cold adapted KDO(2)-lipid (A) [extracellular space] + Phosphate [cytosol] | several | - | lptG [b4262] and lptF [b4261] and lptC [b3199] and lptB [b3201] and lptA [b3200] and lptD [b0054] and lptE [b0641] | -
ECAtpp: Enterobacterial common antigen transferase (flippase, cytoplasm to periplasm) | Undecaprenyl-diphospho N-acetylglucosamine-N-acetylmannosaminuronate-N-acetamido-4,6-dideoxy-D-galactose [cytosol] → Undecaprenyl-diphospho N-acetylglucosamine-N-acetylmannosaminuronate-N-acetamido-4,6-dideoxy-D-galactose [periplasm] | several | - | wzxE [b3792] | -
ECAP1pp: Enterobacterial common antigen polymerase (periplasm) | 2 Undecaprenyl-diphospho N-acetylglucosamine-N-acetylmannosaminuronate-N-acetamido-4,6-dideoxy-D-galactose → Undecaprenyl diphosphate + H+ + (enterobacterial common antigen)x2 undecaprenyl-diphosphate | periplasm | - | wzzE [b3785] and wzyE [b3793] | -
ECAP2pp: Enterobacterial common antigen polymerase (periplasm) | Undecaprenyl-diphospho N-acetylglucosamine-N-acetylmannosaminuronate-N-acetamido-4,6-dideoxy-D-galactose + (enterobacterial common antigen)x2 undecaprenyl-diphosphate → Undecaprenyl diphosphate + H+ + (enterobacterial common antigen)x3 undecaprenyl-diphosphate | periplasm | - | wzzE [b3785] and wzyE [b3793] | -
ECAP3pp: Enterobacterial common antigen polymerase (periplasm) | (enterobacterial common antigen)x3 undecaprenyl-diphosphate + Undecaprenyl-diphospho N-acetylglucosamine-N-acetylmannosaminuronate-N-acetamido-4,6-dideoxy-D-galactose → (enterobacterial common antigen)x4 undecaprenyl-diphosphate + Undecaprenyl diphosphate + H+ | periplasm | - | wzzE [b3785] and wzyE [b3793] | -
O16AT: Rhamanosyl-N-acetylglucosamyl-undecaprenyl diphosphate O-acetyltransferase (LPS O16 antigen biosynthesis) | Acetyl-CoA + Rhamanosyl-N-acetylglucosamyl-undecaprenyl diphosphate → CoA + O-acetyl-rhamanosyl-N-acetylglucosamyl-undecaprenyl diphosphate | cytosol | - | wbbJ [b2033] | -
O16GLCT1: Glucosyltransferase I (LPS O16 antigen biosynthesis) | UDPglucose + O-acetyl-rhamanosyl-N-acetylglucosamyl-undecaprenyl diphosphate → H+ + Glucosyl-O-acetyl-rhamanosyl-N-acetylglucosamyl-undecaprenyl diphosphate + UDP | cytosol | - | wbbK [b2032] | -
O16GALFT: Galactofuranosyltransferase (LPS O16 antigen biosynthesis) | Glucosyl-O-acetyl-rhamanosyl-N-acetylglucosamyl-undecaprenyl diphosphate + UDP-D-galacto-1,4-furanose → H+ + Galactofuranosyl-glucosyl-O-acetyl-rhamanosyl-N-acetylglucosamyl-undecaprenyl diphosphate + UDP | cytosol | - | wbbI [b2034] | -
O16GLCT2: Glucosyltransferase II (LPS O16 antigen biosynthesis) | UDPglucose + Galactofuranosyl-glucosyl-O-acetyl-rhamanosyl-N-acetylglucosamyl-undecaprenyl diphosphate → H+ + O16 antigen undecaprenyl diphosphate + UDP | cytosol | - | - | -
O16AUNDtpp: O16 antigen (flippase, cytoplasm to periplasm) | O16 antigen undecaprenyl diphosphate [cytosol] → O16 antigen undecaprenyl diphosphate [periplasm] | several | - | rfbX [b2037] | -
O16AP2pp: O16 antigen polymerase (periplasm) | O16 antigen undecaprenyl diphosphate + (O16 antigen)x2 undecaprenyl diphosphate → Undecaprenyl diphosphate + H+ + (O16 antigen)x3 undecaprenyl diphosphate | periplasm | - | wzzB [b2027] and wbbH [b2035] | -
O16AP3pp: O16 antigen polymerase (periplasm) | O16 antigen undecaprenyl diphosphate + (O16 antigen)x3 undecaprenyl diphosphate → Undecaprenyl diphosphate + H+ + (O16 antigen)x4 undecaprenyl diphosphate | periplasm | - | wzzB [b2027] and wbbH [b2035] | -
O16AP1pp: O16 antigen polymerase (periplasm) | 2 O16 antigen undecaprenyl diphosphate → Undecaprenyl diphosphate + H+ + (O16 antigen)x2 undecaprenyl diphosphate | periplasm | - | wzzB [b2027] and wbbH [b2035] | -
UDPGDC: UDP-glucuronate C-4'' decarboxylase | NAD+ + UDP-D-glucuronate → UDP-4-keto-pyranose + NADH + CO2 | cytosol | 1.1.1.305 | arnA [b2255] | -
UDPKAAT: UDP-4''-ketopentose:UDP-4-amino-4-deoxy-L-arabinose aminotransferase | L-Glutamate + UDP-4-keto-pyranose ⇌ 2-Oxoglutarate + Uridine 5''-diphospho-{beta}-4-deoxy-4-amino-L-arabinose | cytosol | 2.6.1.87 | arnB [b2253] | -
ULA4NFT: UDP-L-Ara4N formyltransferase | 10-Formyltetrahydrofolate + Uridine 5''-diphospho-{beta}-4-deoxy-4-amino-L-arabinose → H+ + 5,6,7,8-Tetrahydrofolate + Uridine 5''-diphospho-{beta}-4-deoxy-4-formamido-L-arabinose | cytosol | 2.1.2.13 | arnA [b2255] | -
K2L4Aabctex: KDO(2)-lipid IV A transport via ABC system (periplasm to extracellular) | ATP [cytosol] + KDO(2)-lipid IV(A) [periplasm] + H2O [cytosol] → H+ [cytosol] + ADP [cytosol] + Phosphate [cytosol] + KDO(2)-lipid IV(A) [extracellular space] | several | - | lptG [b4262] and lptF [b4261] and lptC [b3199] and lptB [b3201] and lptA [b3200] and lptD [b0054] and lptE [b0641] | -
3HBZCT: 3-hydroxybenzoyl-CoA thioesterase | 3-hydroxybenzoyl-CoA + H2O → 3-Hydroxybenzoate + CoA | cytosol | - | entH [b0597] | -

Genes: waaA, lpxH, lpxB, lpxK, kdsB, lpxL, lpxM, lpxP, gmhB, gmhA, rfaD, hldE, kdsA, kdsC, lpxD, lpxC, acpP, lpxA, wbbK, wzzB, wbbH, waaL, pagP, waaG, msbA, wzzE, wzyE, waaJ, waaU, arnT, wzxE, wbbJ, wbbI, rfbX, arnA, arnB, arnC, arnD, arnF, arnE, waaC, waaF, waaZ, waaS, waaB, waaO, waaP, waaQ, waaY, eptB, lptG, lptF, lptC, lptB, lptA, lptD, lptE, lpxT, entH